AGORA2 Sutterella wadsworthensis 2 1 59BFAA: Methionine and cysteine metabolism
Organism: Sutterella wadsworthensis 2 1 59BFAA
14 reactions and 13 genes.

- S-Adenosyl-L-homocysteine + H2O <-> Adenine + S-Ribosyl-L-homocysteine in the cytosol. S-adenosylhomocysteine nucleosidase reversible (EC 3.2.2.9), encoded by HMPREF9465_RS06800 and HMPREF9465_RS06800.
- L-homoserine + Succinyl-CoA -> CoA + O-Succinyl-L-homoserine in the cytosol. homoserine O-succinyltransferase (EC 2.3.1.46), encoded by 742823.3.24.peg.
- hydrogen cyanide + 3-mercaptopyruvate -> H+ + Pyruvate + thiocyanate in the cytosol. 3-Mercaptopyruvate Sulfurtransferase (EC 2.8.1.2), encoded by HMPREF9465_RS05205.
- Acetyl-CoA + L-serine -> O-Acetyl-L-serine + CoA in the cytosol. Serine acetyltransferase (EC 2.3.1.30), encoded by 742823.3.1122_1.peg or 742823.3.2003_3.peg.
- O-Acetyl-L-serine + Hydrogen sulfide -> Acetate + L-cysteine + H+ in the cytosol. cysteine synthase (EC 2.5.1.47), encoded by 742823.3.1425_5.peg.
- O-Acetyl-L-serine + Reduced thioredoxin + thiosulfate(2-) <-> Acetate + L-cysteine + H+ + Sulfite + Oxidized thioredoxin in the cytosol. cysteine synthase (Thiosulfate) (EC 2.5.1.47), encoded by HMPREF9465_RS07215.
- L-cysteine + H2O -> Hydrogen sulfide + Ammonium + Pyruvate in the cytosol. Cysteine Desulfhydrase (EC 4.4.1.1), encoded by HMPREF9465_RS06205 or WP_038007027.1.
- 3-mercaptopyruvate + Sulfite -> Pyruvate + thiosulfate(2-) in the cytosol. 3-Mercaptopyruvate:Cyanide Sulfurtransferase (EC 2.8.1.2), encoded by HMPREF9465_RS05205.
- L-serine -> Ammonium + Pyruvate in the cytosol. L-Serine Ammonia-Lyase Ec:4.3.1.17, encoded by HMPREF9465_RS08945 and HMPREF9465_RS08945.
- 3 S-Adenosyl-L-methionine <-> 3 5-Methylthioadenosine + 4 H+ + Nicotianamine in the cytosol. S-adenosyl-L-methionine:S-adenosyl-L-methionine 3-amino-3-carboxypropyltransferase, encoded by HMPREF9465_RS07215.
- L-cystathionine + H2O -> L-homocysteine + Ammonium + Pyruvate in the cytosol. cystathionine b-lyase (EC 4.4.1.8), encoded by 742823.3.1222_18.peg.
- L-homocysteine + L-serine -> L-cystathionine + H2O in the cytosol. Cystathionine Beta-Synthase (EC 4.2.1.22), encoded by 742823.3.1425_5.peg.
- 5 Methyltetrahydropteroyltri L glutamate + L-homocysteine -> L-methionine + Tetrahydropteroyltri L glutamate in the cytosol. 5 methyltetrahydropteroyltriglutamate homocysteine S methyltransferase (EC 2.1.1.14), encoded by 742823.3.1926_20.peg.
- ATP + H2O + L-methionine -> S-Adenosyl-L-methionine + phosphate + Diphosphate in the cytosol. Methionine Adenosyltransferase (EC 2.5.1.6), encoded by HMPREF9465_RS03075.